Cardiolipin Biosynthesis CL(a-13:0/i-14:0/i-18:0/a-17:0)[rac] (PW525426)

Organism: Mus musculus
Category: Metabolic
Propagated by homology from PW398537

Summary
Cardiolipin (CL) is an important component of the inner mitochondrial membrane where it constitutes about 20% of the total lipid composition. It is essential for the optimal function of numerous enzymes that are involved in mitochondrial energy metabolism (Wikipedia). Cardiolipin biosynthesis occurs mainly in the mitochondria, but there also exists an alternative synthesis route for CDP-diacylglycerol that takes place in the endoplasmic reticulum. This second route may supplement this pathway. All membrane-localized enzymes are coloured dark green in the image. First, dihydroxyacetone phosphate (or glycerone phosphate) from glycolysis is used by the cytosolic enzyme glycerol-3-phosphate dehydrogenase [NAD(+)] to synthesize sn-glycerol 3-phosphate. Second, the mitochondrial outer membrane enzyme glycerol-3-phosphate acyltransferase esterifies an acyl-group to the sn-1 position of sn-glycerol 3-phosphate to form 1-acyl-sn-glycerol 3-phosphate (lysophosphatidic acid or LPA). Third, the enzyme 1-acyl-sn-glycerol-3-phosphate acyltransferase converts LPA into phosphatidic acid (PA or 1,2-diacyl-sn-glycerol 3-phosphate) by esterifying an acyl-group to the sn-2 position of the glycerol backbone. PA is then transferred to the inner mitochondrial membrane to continue cardiolipin synthesis. Fourth, magnesium-dependent phosphatidate cytidylyltransferase catalyzes the conversion of PA into CDP-diacylglycerol. Fifth, CDP-diacylglycerol--glycerol-3-phosphate 3-phosphatidyltransferase synthesizes phosphatidylglycerophosphate (PGP). Sixth, phosphatidylglycerophosphatase and protein-tyrosine phosphatase dephosphorylates PGP to form phosphatidylglycerol (PG). Last, cardiolipin synthase catalyzes the synthesis of cardiolipin by transferring a phosphatidyl group from a second CDP-diacylglycerol to PG. It requires a divalent metal cation cofactor.

Reactions among these elements
1. Dihydroxyacetone phosphate + NADH => Glycerol 3-phosphate + NAD; enzyme: Glycerol-3-phosphate dehydrogenase [NAD(+)], cytoplasmic (Gpd1)
2. Anteisotridecanoyl-CoA + Glycerol 3-phosphate => Coenzyme A + LysoPA(a-13:0/0:0); enzyme: Glycerol-3-phosphate acyltransferase
3. LysoPA(a-13:0/0:0) + Isotetradecanoyl-CoA => PA(a-13:0/i-14:0) + Coenzyme A; enzyme: 1-Acyl-sn-glycerol-3-phosphate acyltransferase epsilon
4. Cytidine triphosphate + PA(a-13:0/i-14:0) => Pyrophosphate + CDP-DG(a-13:0/i-14:0); enzyme: Phosphatidate cytidylyltransferase 2
5. CDP-DG(a-13:0/i-14:0) + Glycerol 3-phosphate => PGP(a-13:0/i-14:0) + Cytidine monophosphate; enzyme: CDP-diacylglycerol--glycerol-3-phosphate 3-phosphatidyltransferase, mitochondrial

Proteins
Glycerol-3-phosphate dehydrogenase [NAD(+)], cytoplasmic (Gpd1, P13707); Glycerol-3-phosphate dehydrogenase [NAD(+)], cytoplasmic (Gpd1, Q5DTS5); 1-Acyl-sn-glycerol-3-phosphate acyltransferase epsilon (Agpat5, Q9D1E8); 1-acyl-sn-glycerol-3-phosphate acyltransferase epsilon (Agpat5, Q8CGN6); Phosphatidate cytidylyltransferase 2 (Cds2, Q99L43); Phosphatidate cytidylyltransferase 2 (Cds2, Q6NSU1); CDP-diacylglycerol--glycerol-3-phosphate 3-phosphatidyltransferase, mitochondrial (Pgs1, Q8BHF7); CDP-diacylglycerol--glycerol-3-phosphate 3-phosphatidyltransferase, mitochondrial (Pgs1, Q8R4R7); Phosphatidylglycerophosphatase and protein-tyrosine phosphatase 1 (Ptpmt1, Q66GT5); Phosphatidylglycerophosphatase and protein-tyrosine phosphatase 1 (Ptpmt1, Q9D622); Glycerol-3-phosphate acyltransferase; Cardiolipin synthase

Genes in the diagram
Gpam, Crls1

Metabolites
Anteisotridecanoyl-CoA; CDP-DG(a-13:0/i-14:0); CDP-DG(i-18:0/a-17:0); Coenzyme A; Cytidine monophosphate; Cytidine triphosphate; Dihydroxyacetone phosphate; Glycerol 3-phosphate; Hydrogen Ion; Isotetradecanoyl-CoA; LysoPA(a-13:0/0:0); NAD; NADH; PA(a-13:0/i-14:0); PG(16:0/16:0); PGP(a-13:0/i-14:0); Phosphate; Pyrophosphate; Water